One subsystem of 161 (emmaatlls/git_repository_emma), a genome-scale metabolic model of an organism or community that the file does not name: 9 reactions and 4 genes.
The model file names no subsystems; reactions are grouped by the subsystem or pathway that their identifiers have in BiGG, VMH, KEGG or MetaCyc, so a group may be only a fragment of its pathway.

reaction | equation | compartment | EC | gene rule | PMID
Arginase | L-Arginine + H2O -> L Ornithine + Urea | cytosol | 3.5.3.1 | JKJGDJ_04545 | -
Dihydroxy acid dehydratase  2 3 dihydroxy 3 methylpentanoate | (R)-2,3-Dihydroxy-3-methylpentanoate -> R 2 Oxo 3 methylpentanoate + H2O | cytosol | - | - | -
Isoleucine dehydrogenase | H2O + L-Isoleucine + Nicotinamide adenine dinucleotide <-> R 2 Oxo 3 methylpentanoate + H+ + Nicotinamide adenine dinucleotide - reduced + Ammonium | cytosol | 1.4.1.20, 1.4.1.9 | JKJGDJ_05425 | -
Formimidoylglutamase | N-Formimidoyl-L-glutamate + H2O -> Formamide + L-Glutamate | cytosol | 3.5.3.8 | - | -
3 hydroxyisobutyrate dehydrogenase | 3-Hydroxy-2-methylpropanoate + Nicotinamide adenine dinucleotide -> 2-Methyl-3-oxopropanoate + H+ + Nicotinamide adenine dinucleotide - reduced | cytosol | - | JKJGDJ_02558 or JKJGDJ_03298 | -
L methionine R oxide reductase  trdrd | L methionine R oxide + Reduced thioredoxin -> H2O + L-Methionine + Oxidized thioredoxin | cytosol | - | - | -
L methionine S oxide reductase  trdrd | L Methionine S oxide + Reduced thioredoxin -> H2O + L-Methionine + Oxidized thioredoxin | cytosol | 1.8.4.13, 1.8.4.14 | - | -
Methylmalonate semialdehyde dehydrogenase  acylating | Coenzyme A + S Methylmalonate semialdehyde + Nicotinamide adenine dinucleotide -> CO2 + Nicotinamide adenine dinucleotide - reduced + Propanoyl-CoA | cytosol | - | - | -
Sulfinoalanine decarboxylase | L-Cysteate + H+ -> CO2 + Taurine | cytosol | 4.1.1.15, 4.1.1.29 | - | -

Subsystem: Amino acids and related molecules